Nitrogen metabolism in an organism or community that the file does not name
Subsystem of gapfilled_cpd00048_c0 (C-CoMP-STC/GEM-mit1002), a genome-scale metabolic model of an organism or community that the file does not name. It holds 6 reactions and 5 genes.
The model file names no subsystems; reactions are grouped by the subsystem or pathway that their identifiers have in BiGG, VMH, KEGG or MetaCyc, so a group may be only a fragment of its pathway.

1. carbonate hydro-lyase (carbon-dioxide-forming) (rxn00102_c0), EC 4.2.1.1
   H+ + H2CO3 <=> H2O + CO2  (cytosol)
   Genes: 1093

2. Cyanate C-N-lyase (rxn02529_c0), EC 4.2.1.104
   H+ + H2CO3 + Cyanate <=> CO2 + Carbamate  (cytosol)
   Genes: 1465

3. carbamate hydro-lyase (rxn05064_c0), EC 3.5.1.110, 4.2.1.104
   2 H+ + Carbamate => CO2 + NH3  (cytosol)

4. Ammonia:ferredoxin oxidoreductase (rxn05893_c0), EC 1.7.7.1
   2 H2O + NH3 + 6 Oxidizedferredoxin <=> 7 H+ + Nitrite + 6 Reducedferredoxin  (cytosol)

5. ammonium-hydroxide:NADP+ oxidoreductase (rxn00568_c0), EC 1.6.6.-, 1.7.1.15, 1.7.1.4
   3 NADH + 5 H+ + Nitrite => 2 H2O + 3 NAD + NH3  (cytosol)
   Genes: 681 and 679 and 680

6. Nitrite reductase (NAD(P)H) (rxn00569_c0), EC 1.7.1.4
   3 NADPH + 5 H+ + Nitrite => 2 H2O + 3 NADP + NH3  (cytosol)
   Genes: 679 or 680